One subsystem of 1217648.3 (emmamglass/ProbioticsAndWomensHealth), a genome-scale metabolic model of Acinetobacter beijerinckii CIP 110307: 14 reactions and 15 genes.
The model file names no subsystems; reactions are grouped by the subsystem or pathway that their identifiers have in BiGG, VMH, KEGG or MetaCyc, so a group may be only a fragment of its pathway.
Identifiers like ajn:BVL33_15345 are KEGG genes, often of other species, which seem to stand in for this genome's matching genes.

- 2 3-Hydroxyanthranilate + 4 O2 => 2 O2- + Cinnavalininate + 2 H2O2 + 2 H+ in the cytosol. Hydorogen-peroxide:hydrogen-peroxide oxidoreductase (EC 1.11.1.21, 1.11.1.6), encoded by ajn:BVL33_15345 or byi:BYI23_C010810 or sauo:BV401_39280.
- Indole-3-acetamide + H2O => Indoleacetate + NH3 in the cytosol. Indole Acetamide Hydrolase (EC 3.5.1.4), encoded by yin:CH53_3717 or ads:FPL17_06420 or vei:Veis_0353 or lagg:B0E33_10030.
- H2O + NAD + Indoleacetaldehyde <=> NADH + 2 H+ + Indoleacetate in the cytosol. Indole-3-acetaldehyde:NAD+ oxidoreductase (EC 1.2.1.3), encoded by bxe:Bxe_A0172.
- 3-Indoleacetonitrile + 2 H2O <=> NH3 + Indoleacetate in the cytosol. 3-Indoleacetonitrile aminohydrolase (EC 3.5.5.1), encoded by amc:MADE_1001325.
- o-Aminomuconate + H2O => 4-Oxalocrotonate + NH3 in the cytosol. 2-Aminomuconate Aminohydrolase (EC 3.5.99.5), encoded by pig:EGT29_23055 or lyt:DWG18_05825.
- Tryptamine + H2O + O2 => Indoleacetaldehyde + NH3 + H2O2 in the cytosol. Tryptamine:Oxygen Oxidoreductase(Deaminating) (EC 1.4.3.22, 1.4.3.4, 1.4.3.6), encoded by tom:BWR18_15485.
- Serotonin + H2O + O2 => 5-Hydroxyindoleacetaldehyde + NH3 + H2O2 in the cytosol. Serotonin Oxidase (EC 1.4.3.4), encoded by tom:BWR18_15485.
- H2O + NAD + 5-Hydroxyindoleacetaldehyde <=> 5-Hydroxyindoleacetate + NADH + 2 H+ in the cytosol. 5-Hydroxyindoleacetaldehyde:NAD+ oxidoreductase (EC 1.2.1.3), encoded by bxe:Bxe_A0172.
- 3-Hydroxykynurenamine + O2 => Quinoline-4,8-diol + NH3 + H2O2 in the cytosol. 3-Hydroxykynurenamine:Oxygen Oxidoreductase(Deaminating)(Flavin-Containing) (EC 1.4.3.4), encoded by tom:BWR18_15485.
- 5-Hydroxykynurenamine + O2 => Quinoline-4,6-diol + NH3 + H2O2 in the cytosol. 5-Hydroxykynurenamine:Oxygen Oxidoreductase(Deaminating)(Flavin-Containing) (EC 1.4.3.4), encoded by tom:BWR18_15485.
- N-Formylkynurenine + H2O <=> L-Kynurenine + Formate + H+ in the cytosol. Arylformamidase (EC 3.5.1.9), encoded by hse:Hsero_3656 or actn:L083_0659.
- 5-Hydroxy-N-formylkynurenine + H2O <=> 5-Hydroxykynurenine + Formate + H+ in the cytosol. Aryl-formylamine amidohydrolase (EC 3.5.1.9), encoded by hse:Hsero_3656 or actn:L083_0659.
- Formylanthranilate + H2O <=> Formate + H+ + Anthranilate in the cytosol. N-Formylanthranilate amidohydrolase (EC 3.5.1.9), encoded by hse:Hsero_3656 or actn:L083_0659.
- NAD + CoA + 2-Oxoadipate <=> NADH + CO2 + Glutaryl-CoA in the cytosol. 2-Oxoadipate Dehydrogenase Complex (EC 1.2.4.2, 1.8.1.4, 2.3.1.61), encoded by ajn:BVL33_13580.

Genes: ajn:BVL33_15345, byi:BYI23_C010810, sauo:BV401_39280, yin:CH53_3717, ads:FPL17_06420, vei:Veis_0353, lagg:B0E33_10030, pig:EGT29_23055, lyt:DWG18_05825, tom:BWR18_15485, bxe:Bxe_A0172, hse:Hsero_3656, actn:L083_0659, ajn:BVL33_13580, amc:MADE_1001325

Subsystem: Tryptophan metabolism